One subsystem of Model Exported from COBRA Toolbox (danielriosgarza/hungerGamesModel), a genome-scale metabolic model of Bacteroides thetaiotaomicron VPI-5482: 11 reactions and 13 genes.

1. L-2-amino-3-oxobutanoate decarboxylation (spontaneous), EC 1.1.1.381
   proton + L-2-Amino-3-oxobutanoate -> CO2 + Aminoacetone  (cytoplasm)

2. aspartate kinase, EC 2.7.2.4
   ATP(4-) + L-Aspartate <-> ADP + 4-Phospho-L-aspartate  (cytoplasm)
   Genes: BT_1375 or BT_1901 or BT_2403

3. Aspartate-semialdehyde dehydrogenase, EC 1.2.1.11
   proton + Nicotinamide adenine dinucleotide phosphate - reduced + 4-Phospho-L-aspartate -> Nicotinamide adenine dinucleotide phosphate + hydrogenphosphate + L-Aspartate 4-semialdehyde  (cytoplasm)
   Genes: BT_3636

4. dihydrodipicolinate synthase, EC 4.2.1.52
   pyruvate + L-Aspartate 4-semialdehyde -> 2 H2O + proton + 2,3-Dihydrodipicolinate  (cytoplasm)
   Genes: BT_0895 or BT_2814

5. dihydrodipicolinate reductase (NADPH), EC 1.3.1.26
   proton + Nicotinamide adenine dinucleotide phosphate - reduced + 2,3-Dihydrodipicolinate -> 2,3,4,5-Tetrahydrodipicolinate + Nicotinamide adenine dinucleotide phosphate  (cytoplasm)
   Genes: BT_3320

6. L,L-diaminopimelate aminotransferase (irreversible), EC 2.6.1.83
   H2O + proton + 2,3,4,5-Tetrahydrodipicolinate + L-Glutamate -> LL-2,6-Diaminoheptanedioate + 2-Oxoglutarate  (cytoplasm)
   Genes: BT_0547

7. diaminopimelate epimerase, EC 5.1.1.7
   LL-2,6-Diaminoheptanedioate <-> meso-2,6-Diaminoheptanedioate  (cytoplasm)
   Genes: BT_0548

8. diaminopimelate decarboxylase, EC 4.1.1.20
   proton + meso-2,6-Diaminoheptanedioate -> CO2 + L-Lysine  (cytoplasm)
   Genes: BT_1374

9. Lysine 2,3-aminomutase (EC 5.4.3.2)
   L-Lysine <-> (3S)-3,6-Diaminohexanoate  (cytoplasm)
   Genes: BT_4474

10. lysine decarboxylase, EC 4.1.1.18
   proton + L-Lysine -> CO2 + 1,5-Diaminopentane  (cytoplasm)
   Genes: BT_3307

11. homoserine kinase, EC 2.7.1.39
   ATP(4-) + L-Homoserine -> proton + ADP + O-Phospho-L-homoserine  (cytoplasm)
   Genes: BT_2402

Genes: BT_0547, BT_3636, BT_1375, BT_1901, BT_2403, BT_1374, BT_0548, BT_3320, BT_0895, BT_2814, BT_2402, BT_4474, BT_3307

Subsystem: Threonine and Lysine Metabolism